Cardiolipin Biosynthesis CL(i-14:0/a-15:0/i-17:0/i-22:0) (SMP0061369, PW062320)

Organism: Homo sapiens
Category: Metabolite Pathway / Disease

Summary:
Cardiolipin (CL) is an important component of the inner mitochondrial membrane where it constitutes about 20% of the total lipid composition. It is essential for the optimal function of numerous enzymes that are involved in mitochondrial energy metabolism. (Wikipedia) Cardiolipin biosynthesis occurs mainly in the mitochondria, but there also exists an alternative synthesis route for CDP-diacylglycerol that takes place in the endoplasmic reticulum. This second route may supplement this pathway. All membrane-localized enzymes are coloured dark green in the image. First, dihydroxyacetone phosphate (or glycerone phosphate) from glycolysis is used by the cytosolic enzyme glycerol-3-phosphate dehydrogenase [NAD(+)] to synthesize sn-glycerol 3-phosphate. Second, the mitochondrial outer membrane enzyme glycerol-3-phosphate acyltransferase esterifies an acyl-group to the sn-1 position of sn-glycerol 3-phosphate to form 1-acyl-sn-glycerol 3-phosphate (lysophosphatidic acid or LPA). Third, the enzyme 1-acyl-sn-glycerol-3-phosphate acyltransferase converts LPA into phosphatidic acid (PA or 1,2-diacyl-sn-glycerol 3-phosphate) by esterifying an acyl-group to the sn-2 position of the glycerol backbone. PA is then transferred to the inner mitochondrial membrane to continue cardiolipin synthesis. Fourth, magnesium-dependent phosphatidate cytidylyltransferase catalyzes the conversion of PA into CDP-diacylglycerol. Fifth, CDP-diacylglycerol--glycerol-3-phosphate 3-phosphatidyltransferase synthesizes phosphatidylglycerophosphate (PGP). Sixth, phosphatidylglycerophosphatase and protein-tyrosine phosphatase dephosphorylates PGP to form phosphatidylglycerol (PG). Last, cardiolipin synthase catalyzes the synthesis of cardiolipin by transferring a phosphatidyl group from a second CDP-diacylglycerol to PG. It requires a divalent metal cation cofactor. Newly synthesized cardiolipins undergo remodeling, a process carried out by the enzyme tafazzin. A mutated tafazzin gene disrupts this post-synthetic remodeling and causes Barth syndrome (BTHS), an X-linked human disease (PMID: 16973164). BTHS patients seem to lack acyl specificity and consequently, many potential cardiolipin species can exist (PMID: 16226238).

Reactions and transport:
1. NADH + Dihydroxyacetone phosphate + Hydrogen Ion => NAD + Glycerol 3-phosphate; catalysed by Glycerol-3-phosphate dehydrogenase [NAD(+)], cytoplasmic (GPD1)
2. Isotetradecanoyl-CoA + Glycerol 3-phosphate => Coenzyme A + LPA(i-14:0/0:0); catalysed by Glycerol-3-phosphate acyltransferase 1, mitochondrial (GPAM)
3. LPA(i-14:0/0:0) + Anteisopentadecanoyl-CoA => Coenzyme A + PA(i-14:0/a-15:0); catalysed by 1-acyl-sn-glycerol-3-phosphate acyltransferase epsilon (AGPAT5)
4. Cytidine triphosphate + PA(i-14:0/a-15:0) => CDP-DG(i-14:0/a-15:0) + Pyrophosphate; catalysed by Phosphatidate cytidylyltransferase 2 (CDS2); EC 2.7.7.41
5. CDP-DG(i-14:0/a-15:0) + Glycerol 3-phosphate => Cytidine monophosphate + PGP(i-14:0/a-15:0); catalysed by CDP-diacylglycerol--glycerol-3-phosphate 3-phosphatidyltransferase, mitochondrial (PGS1); EC 2.7.8.5
6. Water + PGP(i-14:0/a-15:0) => PG(i-14:0/a-15:0) + Phosphate; catalysed by Phosphatidylglycerophosphatase and protein-tyrosine phosphatase 1 (PTPMT1)
7. PG(i-14:0/a-15:0) + CDP-DG(i-17:0/i-22:0) => Cytidine monophosphate + CL(i-14:0/a-15:0/i-17:0/i-22:0); catalysed by Cardiolipin synthase (CRLS1)

Linked pathways:
Glycolysis via Dihydroxyacetone phosphate

Proteins:
Phosphatidate cytidylyltransferase 2 (CDS2, O95674); Cardiolipin synthase (CRLS1, Q9UJA2); CDP-diacylglycerol--glycerol-3-phosphate 3-phosphatidyltransferase, mitochondrial (PGS1, Q32NB8); Glycerol-3-phosphate acyltransferase 1, mitochondrial (GPAM, Q9HCL2); Glycerol-3-phosphate dehydrogenase [NAD(+)], cytoplasmic (GPD1, P21695); Phosphatidylglycerophosphatase and protein-tyrosine phosphatase 1 (PTPMT1, Q8WUK0); 1-acyl-sn-glycerol-3-phosphate acyltransferase epsilon (AGPAT5, Q9NUQ2)

Metabolites:
Anteisopentadecanoyl-CoA; CDP-DG(i-14:0/a-15:0); CDP-DG(i-17:0/i-22:0); CL(i-14:0/a-15:0/i-17:0/i-22:0); Coenzyme A; Cytidine monophosphate; Cytidine triphosphate; Dihydroxyacetone phosphate; Glycerol 3-phosphate; Hydrogen Ion; Isotetradecanoyl-CoA; LPA(i-14:0/0:0); NAD; NADH; PA(i-14:0/a-15:0); PG(i-14:0/a-15:0); PGP(i-14:0/a-15:0); Phosphate; Pyrophosphate; Water

References:
PMID 16678169, PMID 21173190, PMID 22409430, PMID 18238778, PMID 16460752, PMID 24549054, PMID 7772607, PMID 14702039, PMID 17974005